One subsystem of AGORA2 Staphylococcus aureus M0964, a genome-scale metabolic model of Staphylococcus aureus M0964, version 2.01: 24 reactions and 25 genes.

1. 5-deoxyadenosine nuclosidase
   5-Deoxyadenosine + H2O → 5-deoxyribose + Adenine  (cytosol)

2. acetylornithine transaminase, EC 2.6.1.11
   N(2)-acetyl-L-ornithine + 2-Oxoglutarate ⇌ 2-acetamido-5-oxopentanoate + L-glutamate  (cytosol)
   Genes: 1169256.3.132_7.peg

3. ornithine transacetylase, EC 2.3.1.35
   N(2)-acetyl-L-ornithine + L-glutamate ⇌ N-acetyl-L-glutamate(2-) + Ornithine  (cytosol)
   Genes: 1169256.3.1966_17.peg

4. acetylglutamate kinase, EC 2.7.2.8
   N-acetyl-L-glutamate(2-) + ATP → N-acetyl-L-gamma-glutamyl phosphate(3-) + ADP  (cytosol)
   Genes: 1169256.3.131_19_1.peg

5. ornithine transaminase, EC 2.6.1.13
   2-Oxoglutarate + Ornithine → L-Glutamate 5-semialdehyde + L-glutamate  (cytosol)
   Genes: WUM_RS04705

6. Adenosylmethionine Decarboxylase, EC 4.1.1.50
   S-Adenosyl-L-methionine + H+ → S-Adenosylmethioninamine + CO2  (cytosol)

7. allophanate hydrolase, EC 3.5.1.54
   Allophanate + H2O + 3 H+ → 2 CO2 + 2 Ammonium  (cytosol)
   Genes: (WUM_RS11850 or WUM_RS07280) and (WUM_RS07275 or WUM_RS11855)

8. amidase, EC 3.5.1.4
   4-Guanidinobutanamide + H2O → 4-Guanidinobutanoate + Ammonium  (cytosol)
   Genes: WUM_RS13995

9. amidase, EC 3.5.1.4
   H2O + 2-Phenylacetamide → Ammonium + phenylacetate  (cytosol)
   Genes: WUM_RS13995

10. amidase, EC 3.5.1.4
   Acetamide + H2O → Acetate + Ammonium  (cytosol)
   Genes: WUM_RS13995

11. amidase, EC 3.5.1.4
   Acrylamide + H2O → acrylate + Ammonium  (cytosol)
   Genes: WUM_RS13995

12. Arginine deiminase, EC 3.5.3.6
   L-arginine + H2O → L-citrulline + Ammonium  (cytosol)
   Genes: WUM_RS16970

13. arginine decarboxylase, EC 4.1.1.19
   L-arginine + H+ → agmatinium(2+) + CO2  (cytosol)
   Genes: WUM_RS06035

14. agmatinase, EC 3.5.3.11
   agmatinium(2+) + H2O → Putrescine + Urea  (cytosol)

15. urease, EC 3.5.1.5
   H2O + 2 H+ + Urea → CO2 + 2 Ammonium  (cytosol)
   Genes: (WUM_RS15270 and WUM_RS15275 and WUM_RS15265) or (WUM_RS15280 and WUM_RS15290 and WUM_RS15285 and WUM_RS15295)

16. Carbamate kinase, EC 2.7.2.2
   ATP + CO2 + Ammonium ⇌ ADP + Carbamoyl phosphate + 2 H+  (cytosol)
   Genes: WUM_RS09375 or WUM_RS16955

17. L-Erythro-4-Hydroxyglutamate:2-Oxoglutarate Aminotransferase, EC 2.6.1.1
   2-Oxoglutarate + erythro-4-hydroxy-L-glutamate(1-) → 4-hydroxy-2-oxoglutarate(2-) + L-glutamate  (cytosol)
   Genes: WUM_RS13635

18. methylthioadenosine nucleosidase, EC 3.2.2.16
   5-Methylthioadenosine + H2O → 5-Methylthio-D-ribose + Adenine  (cytosol)
   Genes: WUM_RS11800 and WUM_RS11800

19. Nitric Oxide Synthase (Intermediate Forming), EC 1.14.13.39
   L-arginine + H+ + NADPH + O2 → H2O + NADP+ + N-(omega)-Hydroxyarginine  (cytosol)
   Genes: WUM_RS13530

20. N-(omega)-Hydroxyarginine,NADPH:oxygen oxidoreductase (nitric-oxide-forming), EC 1.14.13.165
   NADPH + 2 N-(omega)-Hydroxyarginine + 2 O2 → 2 L-citrulline + 2 H2O + H+ + NADP+ + 2 Nitric oxide  (cytosol)
   Genes: WUM_RS13530

21. L-ProlineNADP+ 5-oxidoreductase, EC 1.5.1.2
   NADP+ + L-proline ⇌ 1-Pyrroline-5-carboxylate + 2 H+ + NADPH  (cytosol)
   Genes: WUM_RS11335

22. L-ProlineNAD+ 5-Oxidoreductase, EC 1.5.1.2, 1.5.99.8
   NAD+ + L-proline → 1-Pyrroline-5-carboxylate + 2 H+ + NADH  (cytosol)
   Genes: WUM_RS11335

23. Proline Dehydrogenase, EC 1.5.-.-, 1.5.99.8
   FAD + L-proline → 1-Pyrroline-5-carboxylate + FADH2 + H+  (cytosol)
   Genes: WUM_RS12620

24. Proline dehydrogenase (trans-4-Hydroxy-L-proline), EC 1.5.99.8
   trans-4-hydroxy-L-proline + FAD ⇌ L-1-Pyrroline-3-hydroxy-5-carboxylate + FADH2 + H+  (cytosol)
   Genes: WUM_RS12620

Genes: 1169256.3.131_19_1.peg, 1169256.3.132_7.peg, WUM_RS11850, WUM_RS07280, WUM_RS07275, WUM_RS11855, WUM_RS13995, WUM_RS16970, WUM_RS06035, WUM_RS09375, WUM_RS16955, WUM_RS13635, WUM_RS11800, WUM_RS13530, WUM_RS04705, 1169256.3.1966_17.peg, WUM_RS11335, WUM_RS12620, WUM_RS15270, WUM_RS15275, WUM_RS15265, WUM_RS15280, WUM_RS15290, WUM_RS15285, WUM_RS15295

Subsystem: Arginine and proline metabolism